# Pyrimidine metabolism - Cyanobacterium sp. DS4
KEGG pathway cyd00240
Organism: Cyanobacterium sp. DS4 (Prokaryotes > Bacteria > Cyanobacteriota > Cyanobacterium)
Projected from a reference pathway through KEGG orthologs, so not all of it need apply to this organism.
Only part of this genome's gene assignments is listed here.
Class: Metabolism > Nucleotide metabolism

## Pyrimidine deoxyribonucleotide biosynthesis, UDP => dTTP (module M00938, partly present)
1) UDP => dUDP. Reaction R02018.
2) dUDP <=> dUTP. ATP + dUDP <=> ADP + dUTP (R02331, EC 2.7.4.6). Catalysed by nucleoside-diphosphate kinase: ndk (Dongsha4_16125).
3) dUTP => dUMP. Reaction R02100.
4) dUMP => dTMP. 5,10-Methylenetetrahydrofolate + dUMP + NADPH + H+ <=> Tetrahydrofolate + dTMP + NADP+ (R06613, EC 2.1.1.148). Catalysed by thymidylate synthase (FAD): thyX (Dongsha4_00320).
5) dTMP => dTDP. ATP + dTMP <=> ADP + dTDP (R02094, EC 2.7.4.9). Catalysed by dTMP kinase: tmk (Dongsha4_12590).
6) dTDP <=> dTTP. ATP + dTDP <=> ADP + dTTP (R02093, EC 2.7.4.6). Catalysed by nucleoside-diphosphate kinase: ndk.

## Pyrimidine ribonucleotide biosynthesis, UMP => UDP/UTP,CDP/CTP (module M00052, partly present)
1) UMP <=> UDP. ATP + UMP <=> ADP + UDP (R00158, EC 2.7.4.22). Catalysed by uridylate kinase: pyrH (Dongsha4_14005).
2) UDP <=> UTP. ATP + UDP <=> ADP + UTP (R00156, EC 2.7.4.6). Catalysed by nucleoside-diphosphate kinase: ndk.
3) UTP => CTP. Reaction R00571 or R00573.
4) CTP <=> CDP. ATP + CDP <=> ADP + CTP (R00570, EC 2.7.4.6). Catalysed by nucleoside-diphosphate kinase: ndk.

## Further reactions
- L-Glutamine => Carbamoyl phosphate. 2 ATP + L-Glutamine + HCO3- + H2O <=> 2 ADP + Orthophosphate + L-Glutamate + Carbamoyl phosphate (R00575, EC 6.3.5.5). Catalysed by carbamoyl-phosphate synthase large subunit: carB (Dongsha4_07595); carbamoyl-phosphate synthase small subunit: carA (Dongsha4_03080).
- N-Carbamoyl-L-aspartate <=> (S)-Dihydroorotate. (S)-Dihydroorotate + H2O <=> N-Carbamoyl-L-aspartate (R01993, EC 3.5.2.3). Catalysed by dihydroorotase: Dongsha4_08085.
- Orotate + 5-Phospho-alpha-D-ribose 1-diphosphate <=> Orotidine 5'-phosphate. Orotidine 5'-phosphate + Diphosphate <=> Orotate + 5-Phospho-alpha-D-ribose 1-diphosphate (R01870, EC 2.4.2.10). Catalysed by orotate phosphoribosyltransferase: pyrE (Dongsha4_09085).
- Orotidine 5'-phosphate => UMP. Orotidine 5'-phosphate <=> UMP + CO2 (R00965, EC 4.1.1.23). Catalysed by orotidine-5'-phosphate decarboxylase: pyrF (Dongsha4_17105).
- Uracil => UMP. UMP + Diphosphate <=> Uracil + 5-Phospho-alpha-D-ribose 1-diphosphate (R00966, EC 2.4.2.9). Catalysed by uracil phosphoribosyltransferase: upp (Dongsha4_00850); pyrimidine operon attenuation protein / uracil phosphoribosyltransferase: pyrR (Dongsha4_02455).
- UMP => Uridine. UMP + H2O <=> Uridine + Orthophosphate (R00963, EC 3.1.3.5). Catalysed by 5'/3'-nucleotidase: surE (Dongsha4_10900), surE (Dongsha4_13130).
- dUMP => dUDP. ATP + dUMP <=> ADP + dUDP (R02098, EC 2.7.4.9). Catalysed by dTMP kinase: tmk.
- dUMP => Deoxyuridine. dUMP + H2O <=> Deoxyuridine + Orthophosphate (R02102, EC 3.1.3.5). Catalysed by 5'/3'-nucleotidase: surE.
- dTMP => Thymidine. dTMP + H2O <=> Thymidine + Orthophosphate (R01569, EC 3.1.3.5). Catalysed by 5'/3'-nucleotidase: surE.
- CMP => Cytidine. CMP + H2O <=> Cytidine + Orthophosphate (R00511, EC 3.1.3.5). Catalysed by 5'/3'-nucleotidase: surE.
- CMP <=> CDP. ATP + CMP <=> ADP + CDP (R00512, EC 2.7.4.25). Catalysed by pantoate ligase / CMP/dCMP kinase: panC (Dongsha4_10645).
- dCDP <=> dCTP. ATP + dCDP <=> ADP + dCTP (R02326, EC 2.7.4.6). Catalysed by nucleoside-diphosphate kinase: ndk.
- dCMP => Deoxycytidine. dCMP + H2O <=> Deoxycytidine + Orthophosphate (R01664, EC 3.1.3.5). Catalysed by 5'/3'-nucleotidase: surE.
- dCMP <=> dCDP. ATP + dCMP <=> ADP + dCDP (R01665, EC 2.7.4.25). Catalysed by pantoate ligase / CMP/dCMP kinase: panC.
- 2'-Deoxy-5-hydroxymethylcytidine-5'-diphosphate => 2'-Deoxy-5-hydroxymethylcytidine-5'-triphosphate. 2'-Deoxy-5-hydroxymethylcytidine-5'-diphosphate + ATP <=> 2'-Deoxy-5-hydroxymethylcytidine-5'-triphosphate + ADP (R00139, EC 2.7.4.6). Catalysed by nucleoside-diphosphate kinase: ndk.
- 3'-UMP => Uridine. 3'-UMP + H2O <=> Uridine + Orthophosphate (R01877, EC 3.1.3.6). Catalysed by 5'/3'-nucleotidase: surE.
- 3'-CMP => Cytidine. 3'-CMP + H2O <=> Cytidine + Orthophosphate (R02370, EC 3.1.3.6). Catalysed by 5'/3'-nucleotidase: surE.
